Cysteine Metabolism in an organism or community that the file does not name
Subsystem of iOcol (maureencarey/paradigm), a genome-scale metabolic model of an organism or community that the file does not name. It holds 4 reactions.
The model file names no subsystems; reactions are grouped by the subsystem or pathway that their identifiers have in BiGG, VMH, KEGG or MetaCyc, so a group may be only a fragment of its pathway.

1. Alanyl aminopeptidase (cys-gly) (AMPTASECG), EC 3.4.11.1, 3.4.11.2, 3.4.13.18, 3.4.11.23, 3.4.13.-
   Cys Gly + H2O → L-Cysteine + Glycine  (cytoplasm)
   Rhea 28784, 28785; KEGG R00899; MetaNetX MNXR95828

2. Sulfate adenyltransferase (SADT2), EC 2.7.7.4
   ATP + GTP + H2O + Sulfate → Adenosine 5'-phosphosulfate + GDP + Phosphate + Diphosphate  (cytoplasm)
   MetaNetX MNXR104241

3. Adenylyl-sulfate kinase (ADSK), EC 2.7.1.25
   Adenosine 5'-phosphosulfate + ATP → ADP + H+ + 3'-Phosphoadenylyl sulfate  (cytoplasm)
   Rhea 24152, 24154; KEGG R00509; MetaNetX MNXR95159

4. Phosphoadenylyl-sulfate reductase (glutaredoxin) (PAPSR2), EC 1.8.4.8
   Glutaredoxin (reduced) + 3'-Phosphoadenylyl sulfate → Glutaredoxin (oxidized) + 2 H+ + Adenosine 3',5'-bisphosphate + Sulfite  (cytoplasm)
   MetaNetX MNXR102377